modelPP_galactosidase (edkerk/pcSecYeastSpecies): Reactions with no subsystem (part 38 of 115)
Organism: Komagataella phaffii GS115
18090 reactions and 849 genes.

7774. r_PAS_chr4_0994_subunit_degradation
   720 H2O + 720 ATP + PAS_chr4_0994_subunit => 720 H+ + 720 Phosphate + 19 L-Glutamine + 42 L-Glutamate + 720 ADP + 13 L-Methionine + 44 L-Serine + 29 L-Alanine + 33 L-Aspartate + 43 Glycine + 21 L-Asparagine + 28 L-Arginine + 6 L-Tryptophan + 15 L-Phenylalanine + 30 L-Lysine + 17 L-Tyrosine + 28 L-Threonine + 9 L-Cysteine + 59 L-Leucine + 20 L-Histidine + 44 L-Valine + 21 L-Proline + 34 L-Isoleucine  (cytoplasm)

7775. PAS chr4 0994 M8 GLNG Golgi N linked glycosylation I sec Och1p complex
   2 GDP-D-mannose + PAS_chr4_0994_M8 => 2 GDP + PAS_chr4_0994_M8_GNG_G1  (Golgi)

7776. PAS chr4 0994 M8 GLNG Golgi N linked glycosylation II sec MPOLI complex
   3.6 GDP-D-mannose + PAS_chr4_0994_M8_GNG_G1 => 3.6 GDP + PAS_chr4_0994_M8_GNG_G2  (Golgi)

7777. PAS chr4 0994 M8 GLNG Golgi N linked glycosylation III sec MPoLII complex
   12 GDP-D-mannose + PAS_chr4_0994_M8_GNG_G2 => 12 GDP + PAS_chr4_0994_M8_GNG_G3  (Golgi)

7778. PAS chr4 0994 M8 GLNG Golgi N linked glycosylation II sec Mnn2pA complex
   0.4 GDP-D-mannose + PAS_chr4_0994_M8_GNG_G3 => 0.4 GDP + PAS_chr4_0994_M8_GNG_G4  (Golgi)

7779. PAS_chr4_0994_M8_GNG_G4 Mature
   PAS_chr4_0994_M8_GNG_G4 => PAS_chr4_0994_M8_GNG_G4_mature  (Golgi)

7780. PAS chr4 0994 M8 GLNG Golgi N linked glycosylation II sec Mnn2pB complex
   0.4 GDP-D-mannose + PAS_chr4_0994_M8_GNG_G3 => 0.4 GDP + PAS_chr4_0994_M8_GNG_G4  (Golgi)

7781. PAS chr4 0994 M8 GLNG Golgi N linked glycosylation II sec Mnn2pC complex
   0.4 GDP-D-mannose + PAS_chr4_0994_M8_GNG_G3 => 0.4 GDP + PAS_chr4_0994_M8_GNG_G4  (Golgi)

7782. r_PAS_FragB_0009_subunit_degradation
   227 H2O + 227 ATP + PAS_FragB_0009_subunit => 227 H+ + 227 Phosphate + 4 L-Glutamine + 13 L-Glutamate + 227 ADP + 3 L-Methionine + 16 L-Serine + 20 L-Alanine + 14 L-Aspartate + 10 Glycine + 6 L-Asparagine + 7 L-Arginine + 2 L-Tryptophan + 7 L-Phenylalanine + 6 L-Lysine + 4 L-Tyrosine + 9 L-Threonine + 16 L-Leucine + 2 L-Histidine + 17 L-Valine + 11 L-Proline + 9 L-Isoleucine  (cytoplasm)

7783. r_PAS_FragB_0019_subunit_degradation
   529 H2O + 529 ATP + PAS_FragB_0019_subunit => 529 H+ + 529 Phosphate + 13 L-Glutamine + 34 L-Glutamate + 529 ADP + 10 L-Methionine + 19 L-Serine + 29 L-Alanine + 29 L-Aspartate + 24 Glycine + 11 L-Asparagine + 25 L-Arginine + 6 L-Tryptophan + 16 L-Phenylalanine + 37 L-Lysine + 15 L-Tyrosine + 19 L-Threonine + 6 L-Cysteine + 40 L-Leucine + 8 L-Histidine + 26 L-Valine + 18 L-Proline + 23 L-Isoleucine  (cytoplasm)

7784. r_PAS_FragB_0040_SP_degradation
   27 H2O + 27 ATP + PAS_FragB_0040_sp => 27 H+ + 27 Phosphate + 2 L-Glutamate + 27 ADP + L-Methionine + L-Serine + L-Asparagine + 2 L-Tyrosine + 7 L-Threonine + 3 L-Leucine + L-Valine + L-Proline + 2 L-Isoleucine  (cytoplasm)

7785. r_PAS_FragB_0042_subunit_degradation
   208 H2O + 208 ATP + PAS_FragB_0042_subunit => 208 H+ + 208 Phosphate + 4 L-Glutamine + 10 L-Glutamate + 208 ADP + 7 L-Methionine + 7 L-Serine + 9 L-Alanine + 14 L-Aspartate + 12 Glycine + 7 L-Asparagine + 8 L-Arginine + 9 L-Phenylalanine + 9 L-Lysine + 3 L-Tyrosine + 9 L-Threonine + 5 L-Cysteine + 16 L-Leucine + 6 L-Histidine + 7 L-Valine + 10 L-Proline + 9 L-Isoleucine  (cytoplasm)

7786. r_PAS_FragB_0053_subunit_degradation
   1320 H2O + 1320 ATP + PAS_FragB_0053_subunit => 1320 H+ + 1320 Phosphate + 31 L-Glutamine + 61 L-Glutamate + 1320 ADP + 23 L-Methionine + 87 L-Serine + 81 L-Alanine + 51 L-Aspartate + 65 Glycine + 46 L-Asparagine + 40 L-Arginine + 6 L-Tryptophan + 40 L-Phenylalanine + 60 L-Lysine + 34 L-Tyrosine + 69 L-Threonine + 10 L-Cysteine + 103 L-Leucine + 28 L-Histidine + 62 L-Valine + 52 L-Proline + 68 L-Isoleucine  (cytoplasm)

7787. r_PAS_c034_0025_SP_degradation
   27 H2O + 27 ATP + PAS_c034_0025_sp => 27 H+ + 27 Phosphate + L-Glutamine + L-Glutamate + 27 ADP + L-Methionine + 2 L-Serine + L-Aspartate + 3 Glycine + L-Tryptophan + L-Phenylalanine + L-Lysine + 2 L-Tyrosine + L-Leucine + L-Histidine + 2 L-Valine + 2 L-Proline + L-Isoleucine  (cytoplasm)

7788. r_PAS_c034_0037_SP_degradation
   27 H2O + 27 ATP + PAS_c034_0037_sp => 27 H+ + 27 Phosphate + 2 L-Glutamine + 27 ADP + L-Methionine + 3 L-Serine + L-Alanine + L-Asparagine + L-Arginine + L-Tryptophan + 2 L-Phenylalanine + 2 L-Lysine + L-Tyrosine + L-Cysteine + 2 L-Leucine + 3 L-Isoleucine  (cytoplasm)

7789. r_PAS_c121_0002_SP_degradation
   27 H2O + 27 ATP + PAS_c121_0002_sp => 27 H+ + 27 Phosphate + L-Glutamate + 27 ADP + L-Methionine + 2 L-Alanine + 2 L-Aspartate + 3 Glycine + L-Asparagine + L-Arginine + L-Phenylalanine + 2 L-Leucine + L-Histidine + 3 L-Valine + L-Proline + 2 L-Isoleucine  (cytoplasm)

7790. r_PAS_chr1-1_0009_SP_degradation
   24 H2O + 24 ATP + PAS_chr1-1_0009_sp => 24 H+ + 24 Phosphate + L-Glutamine + 24 ADP + 2 L-Methionine + L-Serine + 2 L-Alanine + Glycine + L-Asparagine + L-Arginine + L-Tryptophan + L-Phenylalanine + 5 L-Leucine + 3 L-Isoleucine  (cytoplasm)

7791. r_PAS_chr1-1_0013_SP_degradation
   27 H2O + 27 ATP + PAS_chr1-1_0013_sp => 27 H+ + 27 Phosphate + 3 L-Glutamate + 27 ADP + L-Methionine + L-Serine + L-Alanine + 2 Glycine + L-Asparagine + 3 L-Arginine + L-Tyrosine + 4 L-Valine + 4 L-Isoleucine  (cytoplasm)

7792. r_PAS_chr1-1_0028_SP_degradation
   27 H2O + 27 ATP + PAS_chr1-1_0028_sp => 27 H+ + 27 Phosphate + L-Glutamine + 27 ADP + 2 L-Methionine + L-Serine + L-Alanine + L-Asparagine + 3 L-Arginine + L-Lysine + 2 L-Tyrosine + L-Threonine + 2 L-Leucine + L-Histidine + L-Valine + L-Proline + 3 L-Isoleucine  (cytoplasm)

7793. r_PAS_chr1-1_0044_SP_degradation
   27 H2O + 27 ATP + PAS_chr1-1_0044_sp => 27 H+ + 27 Phosphate + 27 ADP + L-Methionine + 2 L-Serine + 2 L-Alanine + Glycine + L-Tryptophan + L-Phenylalanine + L-Lysine + L-Tyrosine + 6 L-Leucine + 2 L-Valine + 3 L-Isoleucine  (cytoplasm)

7794. r_PAS_chr1-1_0047_subunit_degradation
   702 H2O + 702 ATP + PAS_chr1-1_0047_subunit => 702 H+ + 702 Phosphate + 20 L-Glutamine + 47 L-Glutamate + 702 ADP + 11 L-Methionine + 39 L-Serine + 27 L-Alanine + 22 L-Aspartate + 24 Glycine + 29 L-Asparagine + 27 L-Arginine + 3 L-Tryptophan + 33 L-Phenylalanine + 40 L-Lysine + 18 L-Tyrosine + 35 L-Threonine + 3 L-Cysteine + 54 L-Leucine + 13 L-Histidine + 29 L-Valine + 27 L-Proline + 40 L-Isoleucine  (cytoplasm)

7795. r_PAS_chr1-1_0050_subunit_degradation
   614 H2O + 614 ATP + PAS_chr1-1_0050_subunit => 614 H+ + 614 Phosphate + 13 L-Glutamine + 36 L-Glutamate + 614 ADP + 7 L-Methionine + 44 L-Serine + 56 L-Alanine + 21 L-Aspartate + 28 Glycine + 16 L-Asparagine + 17 L-Arginine + 3 L-Tryptophan + 14 L-Phenylalanine + 39 L-Lysine + 9 L-Tyrosine + 30 L-Threonine + L-Cysteine + 35 L-Leucine + 4 L-Histidine + 32 L-Valine + 35 L-Proline + 34 L-Isoleucine  (cytoplasm)

7796. r_PAS_chr1-1_0063_SP_degradation
   27 H2O + 27 ATP + PAS_chr1-1_0063_sp => 27 H+ + 27 Phosphate + 2 L-Glutamine + L-Glutamate + 27 ADP + L-Methionine + 4 L-Serine + L-Aspartate + 3 Glycine + L-Asparagine + L-Arginine + L-Tyrosine + L-Leucine + 3 L-Valine + 2 L-Isoleucine  (cytoplasm)

7797. r_PAS_chr1-1_0069_SP_degradation
   27 H2O + 27 ATP + PAS_chr1-1_0069_sp => 27 H+ + 27 Phosphate + L-Glutamine + L-Glutamate + 27 ADP + L-Methionine + 2 L-Serine + 3 L-Aspartate + L-Arginine + 2 L-Phenylalanine + 5 L-Leucine + L-Histidine + L-Valine + 2 L-Proline + L-Isoleucine  (cytoplasm)

7798. r_PAS_chr1-1_0081_SP_degradation
   27 H2O + 27 ATP + PAS_chr1-1_0081_sp => 27 H+ + 27 Phosphate + L-Glutamine + L-Glutamate + 27 ADP + L-Methionine + 4 L-Serine + 2 L-Alanine + 2 Glycine + L-Arginine + 2 L-Phenylalanine + 2 L-Lysine + L-Histidine + 2 L-Valine + L-Proline + L-Isoleucine  (cytoplasm)

7799. r_PAS_chr1-1_0103_SP_degradation
   26 H2O + 26 ATP + PAS_chr1-1_0103_sp => 26 H+ + 26 Phosphate + 2 L-Glutamine + 26 ADP + L-Methionine + 2 L-Serine + L-Alanine + L-Phenylalanine + L-Lysine + L-Tyrosine + 3 L-Threonine + 3 L-Leucine + L-Valine + 4 L-Isoleucine  (cytoplasm)

7800. r_PAS_chr1-1_0124_subunit_degradation
   119 H2O + 119 ATP + PAS_chr1-1_0124_subunit => 119 H+ + 119 Phosphate + 5 L-Glutamine + 6 L-Glutamate + 119 ADP + 3 L-Methionine + 8 L-Serine + 4 L-Alanine + 8 L-Aspartate + 3 Glycine + 7 L-Asparagine + 6 L-Arginine + L-Tryptophan + 2 L-Phenylalanine + 6 L-Lysine + 5 L-Tyrosine + L-Threonine + 3 L-Cysteine + 8 L-Leucine + 4 L-Histidine + 5 L-Valine + 4 L-Proline + 4 L-Isoleucine  (cytoplasm)

7801. r_PAS_chr1-1_0127_SP_degradation
   23 H2O + 23 ATP + PAS_chr1-1_0127_sp => 23 H+ + 23 Phosphate + 23 ADP + L-Methionine + 4 L-Serine + L-Alanine + 3 L-Phenylalanine + L-Lysine + L-Threonine + 3 L-Leucine + L-Histidine + 2 L-Valine + L-Isoleucine  (cytoplasm)

7802. r_PAS_chr1-1_0129_subunit_degradation
   521 H2O + 521 ATP + PAS_chr1-1_0129_subunit => 521 H+ + 521 Phosphate + 15 L-Glutamine + 23 L-Glutamate + 521 ADP + 6 L-Methionine + 27 L-Serine + 16 L-Alanine + 28 L-Aspartate + 19 Glycine + 26 L-Asparagine + 15 L-Arginine + 10 L-Tryptophan + 20 L-Phenylalanine + 26 L-Lysine + 15 L-Tyrosine + 19 L-Threonine + 8 L-Cysteine + 36 L-Leucine + 20 L-Histidine + 23 L-Valine + 23 L-Proline + 27 L-Isoleucine  (cytoplasm)

7803. r_PAS_chr1-1_0155_subunit_degradation
   286 H2O + 286 ATP + PAS_chr1-1_0155_subunit => 286 H+ + 286 Phosphate + 11 L-Glutamine + 19 L-Glutamate + 286 ADP + 2 L-Methionine + 21 L-Serine + 16 L-Alanine + 11 L-Aspartate + 14 Glycine + 6 L-Asparagine + 7 L-Arginine + L-Tryptophan + 5 L-Phenylalanine + 32 L-Lysine + 5 L-Tyrosine + 9 L-Threonine + L-Cysteine + 19 L-Leucine + 2 L-Histidine + 19 L-Valine + 13 L-Proline + 8 L-Isoleucine  (cytoplasm)

7804. r_PAS_chr1-1_0169_subunit_degradation
   297 H2O + 297 ATP + PAS_chr1-1_0169_subunit => 297 H+ + 297 Phosphate + 11 L-Glutamine + 19 L-Glutamate + 297 ADP + 8 L-Methionine + 8 L-Serine + 19 L-Alanine + 9 L-Aspartate + 15 Glycine + 13 L-Asparagine + 15 L-Arginine + 4 L-Tryptophan + 4 L-Phenylalanine + 11 L-Lysine + 7 L-Tyrosine + 15 L-Threonine + 2 L-Cysteine + 24 L-Leucine + 11 L-Histidine + 17 L-Valine + 7 L-Proline + 11 L-Isoleucine  (cytoplasm)

7805. r_PAS_chr1-1_0191_subunit_degradation
   266 H2O + 266 ATP + PAS_chr1-1_0191_subunit => 266 H+ + 266 Phosphate + 8 L-Glutamine + 6 L-Glutamate + 266 ADP + 3 L-Methionine + 22 L-Serine + 17 L-Alanine + 12 L-Aspartate + 13 Glycine + 13 L-Asparagine + 6 L-Arginine + 6 L-Phenylalanine + 15 L-Lysine + 3 L-Tyrosine + 18 L-Threonine + 27 L-Leucine + L-Histidine + 22 L-Valine + 5 L-Proline + 9 L-Isoleucine  (cytoplasm)

7806. r_PAS_chr1-1_0200_subunit_degradation
   553 H2O + 553 ATP + PAS_chr1-1_0200_subunit => 553 H+ + 553 Phosphate + 17 L-Glutamine + 26 L-Glutamate + 553 ADP + 7 L-Methionine + 37 L-Serine + 23 L-Alanine + 25 L-Aspartate + 26 Glycine + 25 L-Asparagine + 18 L-Arginine + 5 L-Tryptophan + 13 L-Phenylalanine + 32 L-Lysine + 18 L-Tyrosine + 18 L-Threonine + 3 L-Cysteine + 50 L-Leucine + 7 L-Histidine + 33 L-Valine + 20 L-Proline + 24 L-Isoleucine  (cytoplasm)

7807. r_PAS_chr1-1_0202_subunit_degradation
   590 H2O + 590 ATP + PAS_chr1-1_0202_subunit => 590 H+ + 590 Phosphate + 18 L-Glutamine + 29 L-Glutamate + 590 ADP + 12 L-Methionine + 35 L-Serine + 26 L-Alanine + 31 L-Aspartate + 23 Glycine + 24 L-Asparagine + 24 L-Arginine + 4 L-Tryptophan + 16 L-Phenylalanine + 21 L-Lysine + 21 L-Tyrosine + 22 L-Threonine + 4 L-Cysteine + 45 L-Leucine + 17 L-Histidine + 26 L-Valine + 26 L-Proline + 31 L-Isoleucine  (cytoplasm)

7808. r_PAS_chr1-1_0212_subunit_degradation
   481 H2O + 481 ATP + PAS_chr1-1_0212_subunit => 481 H+ + 481 Phosphate + 12 L-Glutamine + 13 L-Glutamate + 481 ADP + 7 L-Methionine + 41 L-Serine + 16 L-Alanine + 19 L-Aspartate + 26 Glycine + 15 L-Asparagine + 11 L-Arginine + L-Tryptophan + 19 L-Phenylalanine + 27 L-Lysine + 13 L-Tyrosine + 20 L-Threonine + 4 L-Cysteine + 47 L-Leucine + 12 L-Histidine + 23 L-Valine + 23 L-Proline + 22 L-Isoleucine  (cytoplasm)

7809. r_PAS_chr1-1_0215_SP_degradation
   26 H2O + 26 ATP + PAS_chr1-1_0215_sp => 26 H+ + 26 Phosphate + 26 ADP + L-Methionine + 2 L-Serine + 2 L-Alanine + 2 L-Asparagine + 2 L-Arginine + L-Phenylalanine + 4 L-Leucine + 3 L-Valine + 3 L-Isoleucine  (cytoplasm)

7810. r_PAS_chr1-1_0220_SP_degradation
   27 H2O + 27 ATP + PAS_chr1-1_0220_sp => 27 H+ + 27 Phosphate + L-Glutamate + 27 ADP + L-Methionine + 4 L-Serine + L-Alanine + 3 L-Aspartate + Glycine + 3 L-Asparagine + L-Tryptophan + L-Phenylalanine + L-Tyrosine + L-Threonine + L-Cysteine + L-Proline + L-Isoleucine  (cytoplasm)

7811. r_PAS_chr1-1_0221_subunit_degradation
   733 H2O + 733 ATP + PAS_chr1-1_0221_subunit => 733 H+ + 733 Phosphate + 13 L-Glutamine + 27 L-Glutamate + 733 ADP + 11 L-Methionine + 54 L-Serine + 29 L-Alanine + 17 L-Aspartate + 44 Glycine + 20 L-Asparagine + 18 L-Arginine + 8 L-Tryptophan + 45 L-Phenylalanine + 21 L-Lysine + 23 L-Tyrosine + 17 L-Threonine + 3 L-Cysteine + 70 L-Leucine + 10 L-Histidine + 48 L-Valine + 28 L-Proline + 59 L-Isoleucine  (cytoplasm)

7812. r_PAS_chr1-1_0233_subunit_degradation
   568 H2O + 568 ATP + PAS_chr1-1_0233_subunit => 568 H+ + 568 Phosphate + 17 L-Glutamine + 23 L-Glutamate + 568 ADP + 12 L-Methionine + 28 L-Serine + 31 L-Alanine + 30 L-Aspartate + 35 Glycine + 16 L-Asparagine + 19 L-Arginine + 5 L-Tryptophan + 17 L-Phenylalanine + 35 L-Lysine + 14 L-Tyrosine + 30 L-Threonine + L-Cysteine + 38 L-Leucine + 8 L-Histidine + 30 L-Valine + 15 L-Proline + 34 L-Isoleucine  (cytoplasm)

7813. r_PAS_chr1-1_0241_subunit_degradation
   657 H2O + 657 ATP + PAS_chr1-1_0241_subunit => 657 H+ + 657 Phosphate + 12 L-Glutamine + 36 L-Glutamate + 657 ADP + 7 L-Methionine + 39 L-Serine + 26 L-Alanine + 27 L-Aspartate + 24 Glycine + 26 L-Asparagine + 26 L-Arginine + 5 L-Tryptophan + 25 L-Phenylalanine + 44 L-Lysine + 18 L-Tyrosine + 27 L-Threonine + 4 L-Cysteine + 59 L-Leucine + 15 L-Histidine + 31 L-Valine + 28 L-Proline + 28 L-Isoleucine  (cytoplasm)

7814. r_PAS_chr1-1_0243_subunit_degradation
   356 H2O + 356 ATP + PAS_chr1-1_0243_subunit => 356 H+ + 356 Phosphate + 17 L-Glutamine + 17 L-Glutamate + 356 ADP + 5 L-Methionine + 28 L-Serine + 5 L-Alanine + 9 L-Aspartate + 20 Glycine + 15 L-Asparagine + 10 L-Arginine + L-Tryptophan + 9 L-Phenylalanine + 18 L-Lysine + 9 L-Tyrosine + 21 L-Threonine + 6 L-Cysteine + 29 L-Leucine + 8 L-Histidine + 15 L-Valine + 12 L-Proline + 21 L-Isoleucine  (cytoplasm)

7815. r_PAS_chr1-1_0259_subunit_degradation
   262 H2O + 262 ATP + PAS_chr1-1_0259_subunit => 262 H+ + 262 Phosphate + 5 L-Glutamine + 22 L-Glutamate + 262 ADP + 5 L-Methionine + 5 L-Serine + 8 L-Alanine + 34 L-Aspartate + 7 Glycine + 21 L-Asparagine + 6 L-Arginine + 11 L-Phenylalanine + 25 L-Lysine + 10 L-Tyrosine + L-Threonine + 18 L-Leucine + L-Histidine + 10 L-Valine + 7 L-Proline + 7 L-Isoleucine  (cytoplasm)

7816. r_PAS_chr1-1_0266_subunit_degradation
   1283 H2O + 1283 ATP + PAS_chr1-1_0266_subunit => 1283 H+ + 1283 Phosphate + 31 L-Glutamine + 55 L-Glutamate + 1283 ADP + 27 L-Methionine + 100 L-Serine + 59 L-Alanine + 33 L-Aspartate + 72 Glycine + 43 L-Asparagine + 39 L-Arginine + 11 L-Tryptophan + 61 L-Phenylalanine + 33 L-Lysine + 36 L-Tyrosine + 45 L-Threonine + 9 L-Cysteine + 106 L-Leucine + 30 L-Histidine + 86 L-Valine + 42 L-Proline + 70 L-Isoleucine  (cytoplasm)

7817. r_PAS_chr1-1_0286_SP_degradation
   27 H2O + 27 ATP + PAS_chr1-1_0286_sp => 27 H+ + 27 Phosphate + 3 L-Glutamine + L-Glutamate + 27 ADP + L-Methionine + L-Serine + L-Alanine + Glycine + L-Arginine + L-Phenylalanine + L-Tyrosine + 4 L-Threonine + 2 L-Histidine + 2 L-Proline + 2 L-Isoleucine  (cytoplasm)

7818. r_PAS_chr1-1_0287_SP_degradation
   27 H2O + 27 ATP + PAS_chr1-1_0287_sp => 27 H+ + 27 Phosphate + 3 L-Glutamate + 27 ADP + L-Methionine + 3 L-Serine + L-Alanine + 2 L-Aspartate + 2 L-Asparagine + L-Arginine + L-Phenylalanine + L-Lysine + 3 L-Threonine + L-Histidine + 2 L-Valine  (cytoplasm)

7819. r_PAS_chr1-1_0315_subunit_degradation
   109 H2O + 109 ATP + PAS_chr1-1_0315_subunit => 109 H+ + 109 Phosphate + 8 L-Glutamine + 9 L-Glutamate + 109 ADP + 2 L-Methionine + 4 L-Serine + 8 L-Alanine + 3 L-Aspartate + 4 Glycine + 5 L-Asparagine + 6 L-Arginine + 4 L-Phenylalanine + 11 L-Lysine + 2 L-Tyrosine + 5 L-Threonine + 6 L-Leucine + 2 L-Histidine + L-Valine + L-Proline + 4 L-Isoleucine  (cytoplasm)

7820. r_PAS_chr1-1_0319_subunit_degradation
   458 H2O + 458 ATP + PAS_chr1-1_0319_subunit => 458 H+ + 458 Phosphate + 10 L-Glutamine + 23 L-Glutamate + 458 ADP + 9 L-Methionine + 29 L-Serine + 30 L-Alanine + 21 L-Aspartate + 27 Glycine + 19 L-Asparagine + 12 L-Arginine + 4 L-Tryptophan + 17 L-Phenylalanine + 27 L-Lysine + 12 L-Tyrosine + 17 L-Threonine + 3 L-Cysteine + 26 L-Leucine + 10 L-Histidine + 24 L-Valine + 15 L-Proline + 19 L-Isoleucine  (cytoplasm)

7821. r_PAS_chr1-1_0322_subunit_degradation
   165 H2O + 165 ATP + PAS_chr1-1_0322_subunit => 165 H+ + 165 Phosphate + 3 L-Glutamine + 11 L-Glutamate + 165 ADP + 3 L-Methionine + 7 L-Serine + 15 L-Alanine + 6 L-Aspartate + 3 Glycine + 4 L-Asparagine + 6 L-Arginine + L-Tryptophan + 4 L-Phenylalanine + 10 L-Lysine + 4 L-Tyrosine + 7 L-Threonine + L-Cysteine + 18 L-Leucine + 2 L-Histidine + 8 L-Valine + 7 L-Proline + 8 L-Isoleucine  (cytoplasm)

7822. r_PAS_chr1-1_0341_SP_degradation
   27 H2O + 27 ATP + PAS_chr1-1_0341_sp => 27 H+ + 27 Phosphate + 4 L-Glutamate + 27 ADP + L-Methionine + 3 L-Serine + L-Aspartate + Glycine + L-Asparagine + L-Phenylalanine + 2 L-Lysine + L-Tyrosine + 2 L-Threonine + L-Leucine + L-Histidine + L-Valine + L-Isoleucine  (cytoplasm)

7823. r_PAS_chr1-1_0354_SP_degradation
   27 H2O + 27 ATP + PAS_chr1-1_0354_sp => 27 H+ + 27 Phosphate + 2 L-Glutamate + 27 ADP + 2 L-Methionine + 4 L-Serine + 2 L-Alanine + 2 L-Aspartate + Glycine + L-Arginine + L-Lysine + L-Threonine + 3 L-Leucine + L-Histidine + L-Valine  (cytoplasm)

7824. r_PAS_chr1-1_0358_SP_degradation
   27 H2O + 27 ATP + PAS_chr1-1_0358_sp => 27 H+ + 27 Phosphate + 2 L-Glutamate + 27 ADP + L-Methionine + 3 L-Serine + L-Alanine + 2 Glycine + 2 L-Asparagine + 4 L-Arginine + 2 L-Lysine + L-Threonine + L-Leucine + 2 L-Isoleucine  (cytoplasm)

7825. r_PAS_chr1-1_0391_SP_degradation
   23 H2O + 23 ATP + PAS_chr1-1_0391_sp => 23 H+ + 23 Phosphate + L-Glutamine + L-Glutamate + 23 ADP + L-Methionine + 4 L-Serine + 3 L-Alanine + 2 Glycine + 5 L-Leucine + L-Valine  (cytoplasm)

7826. r_PAS_chr1-1_0392_subunit_degradation
   621 H2O + 621 ATP + PAS_chr1-1_0392_subunit => 621 H+ + 621 Phosphate + 22 L-Glutamine + 35 L-Glutamate + 621 ADP + 13 L-Methionine + 44 L-Serine + 14 L-Alanine + 25 L-Aspartate + 27 Glycine + 15 L-Asparagine + 26 L-Arginine + 9 L-Tryptophan + 31 L-Phenylalanine + 32 L-Lysine + 9 L-Tyrosine + 27 L-Threonine + 11 L-Cysteine + 44 L-Leucine + 13 L-Histidine + 30 L-Valine + 23 L-Proline + 29 L-Isoleucine  (cytoplasm)

7827. r_PAS_chr1-1_0393_SP_degradation
   27 H2O + 27 ATP + PAS_chr1-1_0393_sp => 27 H+ + 27 Phosphate + 27 ADP + L-Methionine + 3 L-Serine + L-Alanine + 2 L-Aspartate + Glycine + 4 L-Asparagine + 2 L-Arginine + 3 L-Tyrosine + L-Threonine + L-Leucine + 2 L-Proline  (cytoplasm)

7828. r_PAS_chr1-1_0395_SP_degradation
   27 H2O + 27 ATP + PAS_chr1-1_0395_sp => 27 H+ + 27 Phosphate + 3 L-Glutamate + 27 ADP + L-Methionine + L-Serine + L-Alanine + 3 L-Aspartate + L-Asparagine + L-Arginine + L-Phenylalanine + 2 L-Threonine + 2 L-Leucine + L-Histidine + 3 L-Valine + L-Proline  (cytoplasm)

7829. r_PAS_chr1-1_0401_SP_degradation
   27 H2O + 27 ATP + PAS_chr1-1_0401_sp => 27 H+ + 27 Phosphate + L-Glutamine + 2 L-Glutamate + 27 ADP + L-Methionine + 2 L-Serine + L-Alanine + 2 L-Aspartate + 2 Glycine + L-Arginine + L-Phenylalanine + 2 L-Lysine + L-Tyrosine + L-Leucine + L-Histidine + L-Valine + L-Proline + L-Isoleucine  (cytoplasm)

7830. r_PAS_chr1-1_0411_SP_degradation
   27 H2O + 27 ATP + PAS_chr1-1_0411_sp => 27 H+ + 27 Phosphate + L-Glutamate + 27 ADP + L-Methionine + L-Serine + 2 L-Alanine + L-Aspartate + 2 Glycine + L-Asparagine + L-Phenylalanine + L-Lysine + L-Threonine + 2 L-Leucine + L-Histidine + 2 L-Valine + 2 L-Proline + 2 L-Isoleucine  (cytoplasm)

7831. r_PAS_chr1-1_0432_subunit_degradation
   517 H2O + 517 ATP + PAS_chr1-1_0432_subunit => 517 H+ + 517 Phosphate + 10 L-Glutamine + 32 L-Glutamate + 517 ADP + 8 L-Methionine + 30 L-Serine + 30 L-Alanine + 16 L-Aspartate + 35 Glycine + 22 L-Asparagine + 25 L-Arginine + 7 L-Tryptophan + 15 L-Phenylalanine + 24 L-Lysine + 16 L-Tyrosine + 25 L-Threonine + 2 L-Cysteine + 35 L-Leucine + 5 L-Histidine + 29 L-Valine + 14 L-Proline + 19 L-Isoleucine  (cytoplasm)

7832. r_PAS_chr1-1_0459_SP_degradation
   27 H2O + 27 ATP + PAS_chr1-1_0459_sp => 27 H+ + 27 Phosphate + L-Glutamate + 27 ADP + L-Methionine + L-Serine + 2 L-Alanine + 4 L-Asparagine + L-Arginine + 2 L-Lysine + L-Tyrosine + L-Leucine + L-Valine + 2 L-Proline + 4 L-Isoleucine  (cytoplasm)

7833. r_PAS_chr1-1_0475_subunit_degradation
   609 H2O + 609 ATP + PAS_chr1-1_0475_subunit => 609 H+ + 609 Phosphate + 15 L-Glutamine + 40 L-Glutamate + 609 ADP + 5 L-Methionine + 33 L-Serine + 41 L-Alanine + 16 L-Aspartate + 39 Glycine + 11 L-Asparagine + 22 L-Arginine + 6 L-Tryptophan + 20 L-Phenylalanine + 35 L-Lysine + 17 L-Tyrosine + 22 L-Threonine + 55 L-Leucine + 12 L-Histidine + 32 L-Valine + 25 L-Proline + 24 L-Isoleucine  (cytoplasm)

7834. r_PAS_chr1-1_0484_subunit_degradation
   227 H2O + 227 ATP + PAS_chr1-1_0484_subunit => 227 H+ + 227 Phosphate + 10 L-Glutamine + 14 L-Glutamate + 227 ADP + 4 L-Methionine + 12 L-Serine + 16 L-Alanine + 11 L-Aspartate + 5 Glycine + 7 L-Asparagine + 6 L-Arginine + 2 L-Tryptophan + 8 L-Phenylalanine + 19 L-Lysine + 2 L-Tyrosine + 15 L-Threonine + 19 L-Leucine + 2 L-Histidine + 12 L-Valine + 5 L-Proline + 7 L-Isoleucine  (cytoplasm)

7835. r_PAS_chr1-1_0498_SP_degradation
   27 H2O + 27 ATP + PAS_chr1-1_0498_sp => 27 H+ + 27 Phosphate + L-Glutamate + 27 ADP + L-Methionine + L-Serine + L-Tryptophan + 2 L-Phenylalanine + L-Lysine + L-Tyrosine + 6 L-Leucine + 3 L-Valine + 2 L-Proline + 2 L-Isoleucine  (cytoplasm)

7836. r_PAS_chr1-3_0024_subunit_degradation
   655 H2O + 655 ATP + PAS_chr1-3_0024_subunit => 655 H+ + 655 Phosphate + 12 L-Glutamine + 26 L-Glutamate + 655 ADP + 11 L-Methionine + 37 L-Serine + 43 L-Alanine + 29 L-Aspartate + 46 Glycine + 22 L-Asparagine + 13 L-Arginine + 4 L-Tryptophan + 23 L-Phenylalanine + 37 L-Lysine + 12 L-Tyrosine + 37 L-Threonine + 8 L-Cysteine + 45 L-Leucine + 11 L-Histidine + 40 L-Valine + 17 L-Proline + 32 L-Isoleucine  (cytoplasm)

7837. r_PAS_chr1-3_0052_subunit_degradation
   514 H2O + 514 ATP + PAS_chr1-3_0052_subunit => 514 H+ + 514 Phosphate + 11 L-Glutamine + 29 L-Glutamate + 514 ADP + 17 L-Methionine + 27 L-Serine + 27 L-Alanine + 14 L-Aspartate + 21 Glycine + 21 L-Asparagine + 24 L-Arginine + 2 L-Tryptophan + 11 L-Phenylalanine + 31 L-Lysine + 11 L-Tyrosine + 32 L-Threonine + 12 L-Cysteine + 35 L-Leucine + 10 L-Histidine + 22 L-Valine + 16 L-Proline + 24 L-Isoleucine  (cytoplasm)

7838. r_PAS_chr1-3_0070_subunit_degradation
   377 H2O + 377 ATP + PAS_chr1-3_0070_subunit => 377 H+ + 377 Phosphate + 9 L-Glutamine + 24 L-Glutamate + 377 ADP + 5 L-Methionine + 16 L-Serine + 13 L-Alanine + 18 L-Aspartate + 18 Glycine + 22 L-Asparagine + 8 L-Arginine + 5 L-Tryptophan + 15 L-Phenylalanine + 26 L-Lysine + 14 L-Tyrosine + 16 L-Threonine + L-Cysteine + 22 L-Leucine + 7 L-Histidine + 20 L-Valine + 14 L-Proline + 18 L-Isoleucine  (cytoplasm)

7839. r_PAS_chr1-3_0081_SP_degradation
   27 H2O + 27 ATP + PAS_chr1-3_0081_sp => 27 H+ + 27 Phosphate + 27 ADP + L-Methionine + L-Serine + 3 L-Alanine + L-Aspartate + Glycine + L-Asparagine + L-Tryptophan + 3 L-Phenylalanine + 2 L-Tyrosine + 2 L-Threonine + 2 L-Leucine + 3 L-Isoleucine  (cytoplasm)

7840. r_PAS_chr1-3_0083_subunit_degradation
   2867 H2O + 2867 ATP + PAS_chr1-3_0083_subunit => 2867 H+ + 2867 Phosphate + 86 L-Glutamine + 170 L-Glutamate + 2867 ADP + 43 L-Methionine + 162 L-Serine + 100 L-Alanine + 131 L-Aspartate + 98 Glycine + 131 L-Asparagine + 106 L-Arginine + 28 L-Tryptophan + 109 L-Phenylalanine + 176 L-Lysine + 94 L-Tyrosine + 117 L-Threonine + 38 L-Cysteine + 233 L-Leucine + 44 L-Histidine + 122 L-Valine + 82 L-Proline + 137 L-Isoleucine  (cytoplasm)

7841. r_PAS_chr1-3_0094_subunit_degradation
   573 H2O + 573 ATP + PAS_chr1-3_0094_subunit => 573 H+ + 573 Phosphate + 11 L-Glutamine + 40 L-Glutamate + 573 ADP + 19 L-Methionine + 26 L-Serine + 49 L-Alanine + 20 L-Aspartate + 27 Glycine + 13 L-Asparagine + 23 L-Arginine + L-Tryptophan + 15 L-Phenylalanine + 38 L-Lysine + 7 L-Tyrosine + 32 L-Threonine + 33 L-Leucine + 2 L-Histidine + 32 L-Valine + 29 L-Proline + 25 L-Isoleucine  (cytoplasm)

7842. r_PAS_chr1-3_0104_subunit_degradation
   1014 H2O + 1014 ATP + PAS_chr1-3_0104_subunit => 1014 H+ + 1014 Phosphate + 23 L-Glutamine + 42 L-Glutamate + 1014 ADP + 17 L-Methionine + 43 L-Serine + 73 L-Alanine + 49 L-Aspartate + 74 Glycine + 43 L-Asparagine + 31 L-Arginine + 10 L-Tryptophan + 25 L-Phenylalanine + 46 L-Lysine + 25 L-Tyrosine + 51 L-Threonine + 9 L-Cysteine + 64 L-Leucine + 16 L-Histidine + 49 L-Valine + 42 L-Proline + 49 L-Isoleucine  (cytoplasm)

7843. r_PAS_chr1-3_0117_SP_degradation
   27 H2O + 27 ATP + PAS_chr1-3_0117_sp => 27 H+ + 27 Phosphate + L-Glutamine + 27 ADP + L-Methionine + L-Serine + 2 L-Alanine + L-Aspartate + Glycine + L-Arginine + L-Tryptophan + L-Lysine + 4 L-Tyrosine + L-Leucine + L-Histidine + L-Valine + 2 L-Proline + 2 L-Isoleucine  (cytoplasm)

7844. r_PAS_chr1-3_0138_SP_degradation
   27 H2O + 27 ATP + PAS_chr1-3_0138_sp => 27 H+ + 27 Phosphate + L-Glutamate + 27 ADP + 2 L-Methionine + 3 L-Serine + L-Alanine + L-Asparagine + 3 L-Arginine + 2 L-Phenylalanine + L-Threonine + 4 L-Leucine + 2 L-Valine + L-Isoleucine  (cytoplasm)

7845. r_PAS_chr1-3_0153_SP_degradation
   27 H2O + 27 ATP + PAS_chr1-3_0153_sp => 27 H+ + 27 Phosphate + 5 L-Glutamate + 27 ADP + L-Methionine + 4 L-Serine + L-Alanine + 2 L-Aspartate + 3 L-Lysine + 2 L-Threonine + 2 L-Leucine + L-Isoleucine  (cytoplasm)

7846. r_PAS_chr1-3_0156_SP_degradation
   27 H2O + 27 ATP + PAS_chr1-3_0156_sp => 27 H+ + 27 Phosphate + 27 ADP + L-Methionine + 3 L-Serine + 3 L-Alanine + Glycine + 2 L-Phenylalanine + L-Lysine + 2 L-Tyrosine + L-Threonine + L-Cysteine + 3 L-Leucine + 3 L-Valine  (cytoplasm)

7847. r_PAS_chr1-3_0185_subunit_degradation
   591 H2O + 591 ATP + PAS_chr1-3_0185_subunit => 591 H+ + 591 Phosphate + 25 L-Glutamine + 42 L-Glutamate + 591 ADP + 11 L-Methionine + 25 L-Serine + 27 L-Alanine + 23 L-Aspartate + 26 Glycine + 18 L-Asparagine + 27 L-Arginine + 8 L-Tryptophan + 12 L-Phenylalanine + 43 L-Lysine + 17 L-Tyrosine + 23 L-Threonine + 3 L-Cysteine + 41 L-Leucine + 20 L-Histidine + 17 L-Valine + 14 L-Proline + 34 L-Isoleucine  (cytoplasm)

7848. r_PAS_chr1-3_0190_subunit_degradation
   184 H2O + 184 ATP + PAS_chr1-3_0190_subunit => 184 H+ + 184 Phosphate + 7 L-Glutamine + 6 L-Glutamate + 184 ADP + 3 L-Methionine + 12 L-Serine + 5 L-Alanine + 9 L-Aspartate + 5 Glycine + 7 L-Asparagine + 7 L-Arginine + 2 L-Tryptophan + 9 L-Phenylalanine + 12 L-Lysine + 5 L-Tyrosine + 9 L-Threonine + 3 L-Cysteine + 15 L-Leucine + 5 L-Histidine + 8 L-Valine + 6 L-Proline + 8 L-Isoleucine  (cytoplasm)

7849. r_PAS_chr1-3_0194_subunit_degradation
   552 H2O + 552 ATP + PAS_chr1-3_0194_subunit => 552 H+ + 552 Phosphate + 11 L-Glutamine + 9 L-Glutamate + 552 ADP + 14 L-Methionine + 41 L-Serine + 42 L-Alanine + 11 L-Aspartate + 27 Glycine + 19 L-Asparagine + 21 L-Arginine + 11 L-Tryptophan + 26 L-Phenylalanine + 23 L-Lysine + 18 L-Tyrosine + 25 L-Threonine + 7 L-Cysteine + 42 L-Leucine + 6 L-Histidine + 29 L-Valine + 23 L-Proline + 21 L-Isoleucine  (cytoplasm)

7850. r_PAS_chr1-3_0206_subunit_degradation
   741 H2O + 741 ATP + PAS_chr1-3_0206_subunit => 741 H+ + 741 Phosphate + 13 L-Glutamine + 21 L-Glutamate + 741 ADP + 19 L-Methionine + 68 L-Serine + 43 L-Alanine + 17 L-Aspartate + 47 Glycine + 13 L-Asparagine + 17 L-Arginine + 8 L-Tryptophan + 30 L-Phenylalanine + 16 L-Lysine + 26 L-Tyrosine + 41 L-Threonine + 14 L-Cysteine + 64 L-Leucine + 7 L-Histidine + 33 L-Valine + 23 L-Proline + 51 L-Isoleucine  (cytoplasm)

7851. r_PAS_chr1-3_0210_subunit_degradation
   182 H2O + 182 ATP + PAS_chr1-3_0210_subunit => 182 H+ + 182 Phosphate + 5 L-Glutamine + 8 L-Glutamate + 182 ADP + 4 L-Methionine + 8 L-Serine + 5 L-Alanine + 8 L-Aspartate + 9 Glycine + 7 L-Asparagine + 9 L-Arginine + 5 L-Tryptophan + 6 L-Phenylalanine + 12 L-Lysine + 9 L-Tyrosine + 10 L-Threonine + L-Cysteine + 7 L-Leucine + 3 L-Histidine + 11 L-Valine + 11 L-Proline + 3 L-Isoleucine  (cytoplasm)

7852. r_PAS_chr1-3_0212_SP_degradation
   27 H2O + 27 ATP + PAS_chr1-3_0212_sp => 27 H+ + 27 Phosphate + L-Glutamate + 27 ADP + L-Methionine + 2 L-Serine + Glycine + 2 L-Phenylalanine + 2 L-Threonine + 4 L-Leucine + L-Histidine + 4 L-Valine + L-Proline + 2 L-Isoleucine  (cytoplasm)

7853. r_PAS_chr1-3_0218_SP_degradation
   27 H2O + 27 ATP + PAS_chr1-3_0218_sp => 27 H+ + 27 Phosphate + L-Glutamate + 27 ADP + L-Methionine + 2 L-Alanine + L-Tryptophan + L-Phenylalanine + 2 L-Lysine + L-Tyrosine + L-Threonine + L-Cysteine + 5 L-Leucine + L-Histidine + L-Valine + 3 L-Isoleucine  (cytoplasm)

7854. r_PAS_chr1-3_0220_subunit_degradation
   505 H2O + 505 ATP + PAS_chr1-3_0220_subunit => 505 H+ + 505 Phosphate + 11 L-Glutamine + 23 L-Glutamate + 505 ADP + 10 L-Methionine + 29 L-Serine + 22 L-Alanine + 21 L-Aspartate + 19 Glycine + 25 L-Asparagine + 14 L-Arginine + L-Tryptophan + 11 L-Phenylalanine + 32 L-Lysine + 22 L-Tyrosine + 21 L-Threonine + 8 L-Cysteine + 40 L-Leucine + 9 L-Histidine + 26 L-Valine + 20 L-Proline + 26 L-Isoleucine  (cytoplasm)

7855. r_PAS_chr1-3_0226_SP_degradation
   24 H2O + 24 ATP + PAS_chr1-3_0226_sp => 24 H+ + 24 Phosphate + 24 ADP + 2 L-Methionine + 4 L-Serine + L-Alanine + Glycine + L-Phenylalanine + L-Lysine + 2 L-Cysteine + 5 L-Leucine + L-Valine + L-Isoleucine  (cytoplasm)

7856. r_PAS_chr1-3_0238_subunit_degradation
   638 H2O + 638 ATP + PAS_chr1-3_0238_subunit => 638 H+ + 638 Phosphate + 19 L-Glutamine + 18 L-Glutamate + 638 ADP + 9 L-Methionine + 41 L-Serine + 14 L-Alanine + 30 L-Aspartate + 19 Glycine + 36 L-Asparagine + 19 L-Arginine + 7 L-Tryptophan + 22 L-Phenylalanine + 40 L-Lysine + 30 L-Tyrosine + 37 L-Threonine + 5 L-Cysteine + 62 L-Leucine + 12 L-Histidine + 25 L-Valine + 23 L-Proline + 24 L-Isoleucine  (cytoplasm)

7857. r_PAS_chr1-3_0244_subunit_degradation
   631 H2O + 631 ATP + PAS_chr1-3_0244_subunit => 631 H+ + 631 Phosphate + 13 L-Glutamine + 34 L-Glutamate + 631 ADP + 14 L-Methionine + 33 L-Serine + 31 L-Alanine + 38 L-Aspartate + 38 Glycine + 16 L-Asparagine + 30 L-Arginine + 3 L-Tryptophan + 20 L-Phenylalanine + 40 L-Lysine + 18 L-Tyrosine + 21 L-Threonine + 5 L-Cysteine + 43 L-Leucine + 4 L-Histidine + 43 L-Valine + 12 L-Proline + 31 L-Isoleucine  (cytoplasm)

7858. r_PAS_chr1-3_0248_SP_degradation
   23 H2O + 23 ATP + PAS_chr1-3_0248_sp => 23 H+ + 23 Phosphate + 23 ADP + L-Methionine + 2 L-Serine + L-Alanine + Glycine + L-Lysine + 3 L-Threonine + L-Cysteine + 4 L-Leucine + 2 L-Valine + 2 L-Isoleucine  (cytoplasm)

7859. r_PAS_chr1-3_0250_subunit_degradation
   461 H2O + 461 ATP + PAS_chr1-3_0250_subunit => 461 H+ + 461 Phosphate + 15 L-Glutamine + 16 L-Glutamate + 461 ADP + 7 L-Methionine + 22 L-Serine + 30 L-Alanine + 11 L-Aspartate + 30 Glycine + 10 L-Asparagine + 28 L-Arginine + L-Tryptophan + 26 L-Phenylalanine + 17 L-Lysine + 17 L-Tyrosine + 17 L-Threonine + L-Cysteine + 35 L-Leucine + 7 L-Histidine + 29 L-Valine + 15 L-Proline + 22 L-Isoleucine  (cytoplasm)

7860. r_PAS_chr1-3_0251_SP_degradation
   27 H2O + 27 ATP + PAS_chr1-3_0251_sp => 27 H+ + 27 Phosphate + 27 ADP + L-Methionine + L-Serine + 2 L-Alanine + L-Aspartate + Glycine + 2 L-Asparagine + 2 L-Arginine + L-Lysine + 4 L-Tyrosine + 2 L-Leucine + L-Histidine + 3 L-Proline  (cytoplasm)

7861. r_PAS_chr1-3_0269_subunit_degradation
   614 H2O + 614 ATP + PAS_chr1-3_0269_subunit => 614 H+ + 614 Phosphate + 19 L-Glutamine + 26 L-Glutamate + 614 ADP + 17 L-Methionine + 24 L-Serine + 31 L-Alanine + 26 L-Aspartate + 31 Glycine + 29 L-Asparagine + 25 L-Arginine + 2 L-Tryptophan + 10 L-Phenylalanine + 36 L-Lysine + 21 L-Tyrosine + 26 L-Threonine + 4 L-Cysteine + 47 L-Leucine + 11 L-Histidine + 39 L-Valine + 19 L-Proline + 31 L-Isoleucine  (cytoplasm)

7862. r_PAS_chr1-3_0271_subunit_degradation
   569 H2O + 569 ATP + PAS_chr1-3_0271_subunit => 569 H+ + 569 Phosphate + 21 L-Glutamine + 27 L-Glutamate + 569 ADP + 14 L-Methionine + 26 L-Serine + 21 L-Alanine + 25 L-Aspartate + 26 Glycine + 22 L-Asparagine + 27 L-Arginine + 4 L-Tryptophan + 18 L-Phenylalanine + 32 L-Lysine + 16 L-Tyrosine + 15 L-Threonine + 8 L-Cysteine + 45 L-Leucine + 13 L-Histidine + 24 L-Valine + 25 L-Proline + 30 L-Isoleucine  (cytoplasm)

7863. r_PAS_chr1-3_0273_SP_degradation
   27 H2O + 27 ATP + PAS_chr1-3_0273_sp => 27 H+ + 27 Phosphate + 27 ADP + L-Methionine + 2 L-Serine + 5 L-Alanine + L-Aspartate + L-Arginine + L-Threonine + L-Cysteine + 4 L-Leucine + L-Histidine + 2 L-Valine + L-Proline + L-Isoleucine  (cytoplasm)

7864. r_PAS_chr1-4_0017_SP_degradation
   27 H2O + 27 ATP + PAS_chr1-4_0017_sp => 27 H+ + 27 Phosphate + L-Glutamine + L-Glutamate + 27 ADP + 2 L-Methionine + Glycine + L-Asparagine + 3 L-Phenylalanine + L-Tyrosine + 4 L-Threonine + L-Cysteine + 3 L-Leucine + 2 L-Valine + L-Proline  (cytoplasm)

7865. r_PAS_chr1-4_0019_subunit_degradation
   711 H2O + 711 ATP + PAS_chr1-4_0019_subunit => 711 H+ + 711 Phosphate + 24 L-Glutamine + 27 L-Glutamate + 711 ADP + 10 L-Methionine + 60 L-Serine + 25 L-Alanine + 21 L-Aspartate + 32 Glycine + 28 L-Asparagine + 38 L-Arginine + 6 L-Tryptophan + 31 L-Phenylalanine + 39 L-Lysine + 25 L-Tyrosine + 23 L-Threonine + 3 L-Cysteine + 45 L-Leucine + 12 L-Histidine + 35 L-Valine + 28 L-Proline + 36 L-Isoleucine  (cytoplasm)

7866. r_PAS_chr1-4_0039_subunit_degradation
   144 H2O + 144 ATP + PAS_chr1-4_0039_subunit => 144 H+ + 144 Phosphate + 9 L-Glutamate + 144 ADP + 2 L-Methionine + 9 L-Serine + 9 L-Alanine + 6 L-Aspartate + 2 Glycine + 6 L-Asparagine + 10 L-Arginine + L-Tryptophan + 5 L-Phenylalanine + 10 L-Lysine + 4 L-Tyrosine + 3 L-Threonine + L-Cysteine + 5 L-Leucine + 3 L-Histidine + 7 L-Valine + 10 L-Proline + 10 L-Isoleucine  (cytoplasm)

7867. r_PAS_chr1-4_0050_SP_degradation
   27 H2O + 27 ATP + PAS_chr1-4_0050_sp => 27 H+ + 27 Phosphate + 27 ADP + 2 L-Methionine + 3 L-Serine + L-Alanine + Glycine + L-Arginine + 3 L-Phenylalanine + 2 L-Lysine + 2 L-Threonine + 3 L-Leucine + 3 L-Isoleucine  (cytoplasm)

7868. r_PAS_chr1-4_0058_subunit_degradation
   890 H2O + 890 ATP + PAS_chr1-4_0058_subunit => 890 H+ + 890 Phosphate + 18 L-Glutamine + 52 L-Glutamate + 890 ADP + 17 L-Methionine + 52 L-Serine + 34 L-Alanine + 35 L-Aspartate + 56 Glycine + 26 L-Asparagine + 30 L-Arginine + 5 L-Tryptophan + 29 L-Phenylalanine + 50 L-Lysine + 35 L-Tyrosine + 33 L-Threonine + 8 L-Cysteine + 62 L-Leucine + 20 L-Histidine + 51 L-Valine + 35 L-Proline + 38 L-Isoleucine  (cytoplasm)

7869. r_PAS_chr1-4_0071_subunit_degradation
   289 H2O + 289 ATP + PAS_chr1-4_0071_subunit => 289 H+ + 289 Phosphate + 10 L-Glutamine + 16 L-Glutamate + 289 ADP + 2 L-Methionine + 22 L-Serine + 15 L-Alanine + 8 L-Aspartate + 14 Glycine + 15 L-Asparagine + 7 L-Arginine + 6 L-Tryptophan + 9 L-Phenylalanine + 18 L-Lysine + 9 L-Tyrosine + 10 L-Threonine + 21 L-Leucine + 7 L-Histidine + 15 L-Valine + 9 L-Proline + 11 L-Isoleucine  (cytoplasm)

7870. r_PAS_chr1-4_0090_SP_degradation
   27 H2O + 27 ATP + PAS_chr1-4_0090_sp => 27 H+ + 27 Phosphate + L-Glutamate + 27 ADP + L-Methionine + 7 L-Serine + 4 L-Aspartate + 2 Glycine + L-Asparagine + L-Phenylalanine + L-Lysine + L-Leucine + 2 L-Isoleucine  (cytoplasm)

7871. r_PAS_chr1-4_0093_SP_degradation
   27 H2O + 27 ATP + PAS_chr1-4_0093_sp => 27 H+ + 27 Phosphate + 2 L-Glutamate + 27 ADP + L-Methionine + 4 L-Serine + L-Aspartate + Glycine + L-Asparagine + L-Phenylalanine + 6 L-Lysine + 2 L-Tyrosine + L-Leucine + L-Valine  (cytoplasm)

7872. r_PAS_chr1-4_0104_subunit_degradation
   586 H2O + 586 ATP + PAS_chr1-4_0104_subunit => 586 H+ + 586 Phosphate + 23 L-Glutamine + 29 L-Glutamate + 586 ADP + 9 L-Methionine + 41 L-Serine + 25 L-Alanine + 23 L-Aspartate + 17 Glycine + 37 L-Asparagine + 25 L-Arginine + 2 L-Tryptophan + 21 L-Phenylalanine + 28 L-Lysine + 17 L-Tyrosine + 21 L-Threonine + 9 L-Cysteine + 50 L-Leucine + 6 L-Histidine + 25 L-Valine + 18 L-Proline + 26 L-Isoleucine  (cytoplasm)

7873. r_PAS_chr1-4_0124_subunit_degradation
   559 H2O + 559 ATP + PAS_chr1-4_0124_subunit => 559 H+ + 559 Phosphate + 13 L-Glutamine + 16 L-Glutamate + 559 ADP + 8 L-Methionine + 46 L-Serine + 13 L-Alanine + 21 L-Aspartate + 29 Glycine + 20 L-Asparagine + 18 L-Arginine + 4 L-Tryptophan + 16 L-Phenylalanine + 26 L-Lysine + 8 L-Tyrosine + 32 L-Threonine + 6 L-Cysteine + 41 L-Leucine + 20 L-Histidine + 33 L-Valine + 25 L-Proline + 36 L-Isoleucine  (cytoplasm)

7874. r_PAS_chr1-4_0149_SP_degradation
   36 H2O + 36 ATP + PAS_chr1-4_0149_sp => 36 H+ + 36 Phosphate + L-Glutamine + L-Glutamate + 36 ADP + L-Methionine + 4 L-Serine + L-Alanine + L-Aspartate + Glycine + L-Asparagine + L-Tryptophan + 3 L-Threonine + L-Cysteine + 3 L-Leucine + L-Histidine + 2 L-Valine + 6 L-Isoleucine  (cytoplasm)

7875. r_PAS_chr1-4_0187_SP_degradation
   27 H2O + 27 ATP + PAS_chr1-4_0187_sp => 27 H+ + 27 Phosphate + 3 L-Glutamine + 27 ADP + 2 L-Methionine + L-Serine + 2 L-Alanine + 2 L-Asparagine + L-Arginine + L-Phenylalanine + L-Threonine + 5 L-Leucine + 2 L-Valine + L-Isoleucine  (cytoplasm)

7876. r_PAS_chr1-4_0207_subunit_degradation
   211 H2O + 211 ATP + PAS_chr1-4_0207_subunit => 211 H+ + 211 Phosphate + 12 L-Glutamine + 17 L-Glutamate + 211 ADP + 6 L-Methionine + 12 L-Serine + 13 L-Alanine + 8 L-Aspartate + 8 Glycine + 4 L-Asparagine + 9 L-Arginine + L-Tryptophan + 7 L-Phenylalanine + 9 L-Lysine + 4 L-Tyrosine + 9 L-Threonine + 2 L-Cysteine + 13 L-Leucine + L-Histidine + 10 L-Valine + 11 L-Proline + 8 L-Isoleucine  (cytoplasm)